Pentose phosphate pathway in Acinetobacter baumannii NIPH 601
Subsystem of AGORA2 Acinetobacter baumannii NIPH 601, a genome-scale metabolic model of Acinetobacter baumannii NIPH 601, version 2.01. It holds 16 reactions and 13 genes.

- ATP + 2-deoxy-D-ribose => 2-deoxy-D-ribose 5-phosphate(2-) + ADP + proton in the cytosol. Deoxyribokinase (EC 2.7.1.15), encoded by F918_RS12540.
- Sedoheptulose 1,7-bisphosphate <=> Dihydroxyacetone phosphate + D-Erythrose 4-phosphate in the cytosol. Sedoheptulose 1,7-bisphosphate D-glyceraldehyde-3-phosphate-lyase (EC 4.1.2.13), encoded by F918_RS14480.
- Glyceraldehyde 3-phosphate + Sedoheptulose 7-phosphate <=> D-Erythrose 4-phosphate + D-Fructose 6-phosphate in the cytosol. Transaldolase (EC 2.2.1.2), encoded by 1217637.3.1378_41.peg.
- D-Erythrose 4-phosphate + D-xylulose 5-phosphate(2-) <=> D-Fructose 6-phosphate + Glyceraldehyde 3-phosphate in the cytosol. Transketolase (EC 2.2.1.1), encoded by 1217637.3.1994_42.peg or 1217637.3.2570_43.peg or 1217637.3.2571_44.peg.
- 2-Dehydro-3-deoxy-D-gluconate 6-phosphate <=> Glyceraldehyde 3-phosphate + Pyruvate in the cytosol. 2-dehydro-3-deoxy-D-gluconate-6-phosphate (EC 4.1.2.14), encoded by 1217637.3.3071_1.peg.
- alpha-D-Ribose 5-phosphate + D-xylulose 5-phosphate(2-) <=> Glyceraldehyde 3-phosphate + Sedoheptulose 7-phosphate in the cytosol. Transketolase (EC 2.2.1.1), encoded by 1217637.3.1994_42.peg or 1217637.3.2570_43.peg or 1217637.3.2571_44.peg.
- D-glucose [periplasm] + Water [periplasm] + Ubiquinone-8 [cytosol] => D-gluconate [periplasm] + proton [periplasm] + Ubiquinol-8 [cytosol]. Glucose dehydrogenase (ubiquinone-8 as acceptor), periplasmatic, no gene assigned.
- ATP + D-gluconate => 6-Phospho-D-gluconate + ADP + proton in the cytosol. gluconokinase (EC 2.7.1.12), encoded by F918_RS19830.
- 6-Phospho-D-gluconate => 2-Dehydro-3-deoxy-D-gluconate 6-phosphate + Water in the cytosol. 6-phosphogluconate dehydratase (EC 4.2.1.12), encoded by 1217637.3.3072_2.peg.
- beta D-glucose + Menaquinone 8 <=> Gluconolactone + Menaquinol 8 in the cytosol. beta-D-Glucose:quinone 1-oxoreductase (menaquinone), encoded by 1217637.3.590_17.peg.
- beta D-glucose + Ubiquinone-8 => Gluconolactone + Ubiquinol-8 in the cytosol. beta-D-Glucose:quinone 1-oxoreductase (ubiquinone), irreversible, encoded by 1217637.3.590_17.peg.
- alpha-D-Ribose 1-phosphate <=> alpha-D-Ribose 5-phosphate in the cytosol. Phosphopentomutase (EC 5.4.2.-, 5.4.2.2, 5.4.2.7), no gene assigned.
- ATP + alpha-D-Ribose 5-phosphate <=> AMP + proton + 5-Phospho-alpha-D-ribose 1-diphosphate in the cytosol. Phosphoribosylpyrophosphate Synthetase (EC 2.7.6.1), encoded by F918_RS18010.
- alpha-D-Ribose 5-phosphate <=> D-ribulose 5-phosphate(2-) in the cytosol. Ribose-5-Phosphate Isomerase (EC 5.3.1.6), encoded by 1217637.3.1573_39.peg.
- D-ribulose 5-phosphate(2-) <=> D-xylulose 5-phosphate(2-) in the cytosol. Ribulose 5-Phosphate 3-Epimerase (EC 5.1.3.1), encoded by F918_RS18935.
- ATP + D-ribose => ADP + proton + alpha-D-Ribose 5-phosphate in the cytosol. Ribokinase (EC 2.7.1.15), encoded by F918_RS12540.

Genes: F918_RS12540, 1217637.3.3071_1.peg, 1217637.3.3072_2.peg, F918_RS14480, F918_RS19830, 1217637.3.590_17.peg, F918_RS18010, F918_RS18935, 1217637.3.1573_39.peg, 1217637.3.1378_41.peg, 1217637.3.1994_42.peg, 1217637.3.2570_43.peg, 1217637.3.2571_44.peg